One subsystem of Automatically generated model for Zebrafish-Liver-het - Zebrafish-Liver-het (SimonLammmm/ad-pd-retinoid), a genome-scale metabolic model of an organism or community that the file does not name: 5 reactions.
The model file names no subsystems; reactions are grouped by the subsystem or pathway that their identifiers have in BiGG, VMH, KEGG or MetaCyc, so a group may be only a fragment of its pathway.

1. [mitochondria], EC 2.3.1.16
   Acetyl-CoA [mitochondrial matrix] + C226coa c [mitochondrial inner membrane] ⇌ CoA [mitochondrial matrix] + (6Z,9Z,12Z,15Z,18Z,21Z)-3-Oxotetracosahexa-6,9,12,15,18,21-enoyl-CoA [mitochondrial inner membrane]

2. [mitochondrial inner membrane], EC 2.3.1.16
   Acetyl-CoA [mitochondrial matrix] + C226coa c [mitochondrial inner membrane] ⇌ CoA [mitochondrial matrix] + (6Z,9Z,12Z,15Z,18Z,21Z)-3-Oxotetracosahexa-6,9,12,15,18,21-enoyl-CoA [mitochondrial inner membrane]

3. [mitochondria], EC 2.3.1.16
   Acetyl-CoA + Dcsptn1coa c ⇌ CoA + (6Z,9Z,12Z,15Z,18Z)-3-Oxotetracosapenta-6,9,12,15,18-enoyl-CoA  (mitochondrial matrix)

4. [mitochondrial inner membrane], EC 2.3.1.16
   Acetyl-CoA + Dcsptn1coa c ⇌ CoA + (6Z,9Z,12Z,15Z,18Z)-3-Oxotetracosapenta-6,9,12,15,18-enoyl-CoA  (mitochondrial matrix)

5. Icosanoyl-CoA hydrolase [cytosol], EC 3.1.2.2
   H2O + Arachidyl-CoA → CoA + Arachidic acid  (cytoplasm)

Subsystem: Biosynthesis of unsaturated fatty acids